One subsystem of 892 (emmaatlls/git_repository_emma), a genome-scale metabolic model of an organism or community that the file does not name: 16 reactions and 16 genes.
The model file names no subsystems; reactions are grouped by the subsystem or pathway that their identifiers have in BiGG, VMH, KEGG or MetaCyc, so a group may be only a fragment of its pathway.

reaction | equation | compartment | EC | gene rule | PMID
N-Acetylneuraminate pyruvate-lyase | N-Acetyl-D-mannosamine + H2O + Phosphoenolpyruvate ⇌ N-Acetylneuraminate + Phosphate | cytosol | 2.5.1.56 | - | -
Murein polymerizing transglycosylase | 2 Undecaprenyl-diphospho-N-acetylmuramoyl-(N-acetylglucosamine)-L-ala-D-glu-meso-2,6-diaminopimeloyl-D-ala-D-ala [cytosol] → 2 H+ [cytosol] + Two linked disacharide pentapeptide murein units (uncrosslinked, middle of chain) [periplasm] + 2 Undecaprenyl diphosphate [cytosol] | several | - | OIDAAP_02308 or OIDAAP_02326 or OIDAAP_04533 or OIDAAP_05275 or OIDAAP_06171 or (OIDAAP_02326 and OIDAAP_04533) or (OIDAAP_02326 and OIDAAP_05280) or (OIDAAP_02326 and OIDAAP_04479 and OIDAAP_05280) or (OIDAAP_02326 and OIDAAP_04533 and OIDAAP_05280) or (OIDAAP_02326 and OIDAAP_05280 and OIDAAP_06171) | -
Murein crosslinking transpeptidase 1A:(A2pm->D-ala) (periplasm) | Two linked disacharide pentapeptide murein units (uncrosslinked, middle of chain) → D-Alanine + Two disacharide linked murein units, pentapeptide crosslinked tetrapeptide (A2pm->D-ala) (middle of chain) | periplasm | - | OIDAAP_06171 | -
Murein D,D-carboxypeptidase (murein5px4p) (periplasm) | H2O + Two disacharide linked murein units, pentapeptide crosslinked tetrapeptide (A2pm->D-ala) (middle of chain) → D-Alanine + Two disacharide linked murein units, tetrapeptide corsslinked tetrapeptide (A2pm->D-ala) (middle of chain) | periplasm | 3.4.16.4 | OIDAAP_00254 or OIDAAP_00880 or OIDAAP_04583 or OIDAAP_06497 | -
Murein L,D-carboxypeptidase (murein5px4p) (periplasm) | H2O + Two disacharide linked murein units, pentapeptide crosslinked tetrapeptide (A2pm->D-ala) (middle of chain) → D-Alanyl-D-alanine + Two disacharide linked murein units, tripeptide crosslinked tetrapeptide (A2pm->D-ala) (middle of chain) | periplasm | 3.4.17.13 | OIDAAP_00160 or OIDAAP_02009 or OIDAAP_02226 or OIDAAP_02414 or OIDAAP_04306 | -
Murein crosslinking transpeptidase 1B:(A2pm->A2pm) (periplasm) | Two linked disacharide pentapeptide murein units (uncrosslinked, middle of chain) → D-Alanyl-D-alanine + Two disacharide linked murein units, pentapeptide corsslinked tripeptide (A2pm->A2pm) (middle of chain) | periplasm | - | OIDAAP_00160 or OIDAAP_02414 or OIDAAP_06171 | -
Murein L,D-carboxypeptidase (murein5px3p) (periplasm) | H2O + Two disacharide linked murein units, pentapeptide corsslinked tripeptide (A2pm->A2pm) (middle of chain) → D-Alanyl-D-alanine + Two disacharide linked murein units, tripeptide crosslinked tripeptide (A2pm->A2pm) (middle of chain) | periplasm | 3.4.17.13 | OIDAAP_00160 or OIDAAP_02009 or OIDAAP_02226 or OIDAAP_02414 or OIDAAP_04306 | -
Murein D,D-carboxypeptidase (murein5p5p) (periplasm) | H2O + Two linked disacharide pentapeptide murein units (uncrosslinked, middle of chain) → D-Alanine + Two linked disacharide pentapeptide and tetrapeptide murein units (uncrosslinked, middle of chain) | periplasm | 3.4.16.4 | OIDAAP_00254 or OIDAAP_00880 or OIDAAP_04583 or OIDAAP_06497 | -
Murein D,D-carboxypeptidase (murein5p4p) (periplasm) | H2O + Two linked disacharide pentapeptide and tetrapeptide murein units (uncrosslinked, middle of chain) → D-Alanine + Two linked disacharide tetrapeptide murein units (uncrosslinked, middle of chain) | periplasm | 3.4.16.4 | OIDAAP_00254 or OIDAAP_00880 or OIDAAP_04583 or OIDAAP_06497 | -
Murein L,D-carboxypeptidase (murein4p4p) (periplasm) | H2O + Two linked disacharide tetrapeptide murein units (uncrosslinked, middle of chain) → D-Alanine + Two linked disacharide tetrapeptide and tripeptide murein units (uncrosslinked, middle of chain) | periplasm | 3.4.17.13 | OIDAAP_00160 or OIDAAP_02009 or OIDAAP_02226 or OIDAAP_02414 or OIDAAP_04306 | -
Murein L,D-carboxypeptidase (murein4p3p) (periplasm) | H2O + Two linked disacharide tetrapeptide and tripeptide murein units (uncrosslinked, middle of chain) → D-Alanine + Two linked disacharide tripeptide murein units (uncrosslinked, middle of chain) | periplasm | 3.4.17.13 | OIDAAP_00160 or OIDAAP_02009 or OIDAAP_02226 or OIDAAP_02414 or OIDAAP_04306 | -
Murein L,D-carboxypeptidase (murein5p5p) (periplasm) | H2O + Two linked disacharide pentapeptide murein units (uncrosslinked, middle of chain) → D-Alanyl-D-alanine + Two linked disacharide pentapeptide and tripeptide murein units (uncrosslinked, middle of chain) | periplasm | 3.4.17.13 | OIDAAP_00160 or OIDAAP_02009 or OIDAAP_02226 or OIDAAP_02414 or OIDAAP_04306 | -
Murein D,D-carboxypeptidase (murein5p3p) (periplasm) | H2O + Two linked disacharide pentapeptide and tripeptide murein units (uncrosslinked, middle of chain) → D-Alanine + Two linked disacharide tetrapeptide and tripeptide murein units (uncrosslinked, middle of chain) | periplasm | 3.4.16.4 | OIDAAP_00254 or OIDAAP_00880 or OIDAAP_04583 or OIDAAP_06497 | -
Murein polymerizing transglycosylase 2 (three linked units) | Two linked disacharide pentapeptide murein units (uncrosslinked, middle of chain) [periplasm] + Undecaprenyl-diphospho-N-acetylmuramoyl-(N-acetylglucosamine)-L-ala-D-glu-meso-2,6-diaminopimeloyl-D-ala-D-ala [cytosol] → H+ [cytosol] + Three linked disacharide pentapeptide murein units (uncrosslinked, middle of chain) [periplasm] + Undecaprenyl diphosphate [cytosol] | several | - | OIDAAP_02326 or OIDAAP_04533 or (OIDAAP_02326 and OIDAAP_04533) or (OIDAAP_02326 and OIDAAP_05280) or (OIDAAP_02326 and OIDAAP_04479 and OIDAAP_05280) or (OIDAAP_02326 and OIDAAP_04533 and OIDAAP_05280) or (OIDAAP_02326 and OIDAAP_05280 and OIDAAP_06171) | -
Murein crosslinking transpeptidase 1A:(A2pm->D-ala) (periplasm) | Three linked disacharide pentapeptide murein units (uncrosslinked, middle of chain) → 2 D-Alanine + Three disacharide linked murein units (pentapeptide crosslinked tetrapeptide (A2pm->D-ala) tetrapeptide corsslinked tetrapeptide (A2pm->D-ala)) (middle of chain) | periplasm | - | OIDAAP_06171 | -
Murein D,D-carboxypeptidase (murein5px4px4p) (periplasm) | H2O + Three disacharide linked murein units (pentapeptide crosslinked tetrapeptide (A2pm->D-ala) tetrapeptide corsslinked tetrapeptide (A2pm->D-ala)) (middle of chain) → D-Alanine + Three disacharide linked murein units (tetrapeptide crosslinked tetrapeptide (A2pm->D-ala) & tetrapeptide corsslinked tetrapeptide (A2pm->D-ala)) (middle of chain) | periplasm | 3.4.16.4 | OIDAAP_00254 or OIDAAP_00880 or OIDAAP_04583 or OIDAAP_06497 | -

Subsystem: Murein Biosynthesis